Xylene degradation in Burkholderia pseudomallei MSHR346
Subsystem of Path2Models BMID000000140748, a genome-scale metabolic model of Burkholderia pseudomallei MSHR346. It holds 6 reactions and 2 genes.
The model assigns no subsystems; reactions are grouped by the KEGG pathway of their KEGG reaction, so a group may be only a fragment of its pathway. Arrows are two-way because the pipeline did not curate directions.

reaction | equation | compartment | EC | gene rule | PMID
R05664 | H2O + m-tolualdehyde + NADP(+) <=> H(+) + H(+) + m-toluate + NADPH | intracellular | 1.2.1.28, 1.2.1.7 | GBP346_A0815 | -
R05663 | H2O + NADP(+) + o-tolualdehyde <=> H(+) + H(+) + NADPH + o-toluate | intracellular | 1.2.1.28, 1.2.1.7 | GBP346_A0815 | -
p-Methylbenzaldehyde:NADP+ oxidoreductase | H2O + p-tolualdehyde + NADP(+) <=> H(+) + H(+) + p-toluate + NADPH | intracellular | 1.2.1.28, 1.2.1.7 | GBP346_A0815 | -
acetaldehyde:NAD+ oxidoreductase (CoA-acetylating) | H(+) + NADH(2-) + acetyl-CoA(4-) <=> CoA + acetaldehyde + NAD(+) | intracellular | 1.2.1.10 | MetaCyc_GHVQ_2249_MONOMER | -
R05297 | 2-Hydroxy-cis-hex-2,4-dienoate + H2O <=> 4-hydroxy-2-oxohexanoate | intracellular | 4.2.1.132, 4.2.1.80 | - | -
R05298 | pyruvate + propanal <=> 4-hydroxy-2-oxohexanoate | intracellular | 4.1.3.-, 4.1.3.39 | - | -